Phospholipid Biosynthesis CL(15:0cycw5/16:1(9Z)/16:1(9Z)/15:0cycw5) (SMP0121455, PW122763)

Organism: Pseudomonas aeruginosa
Category: Metabolic
Propagated by homology from PW001127

Summary
Phospholipids are membrane components in P. aeruginosa. All phospholipids contain sn-glycerol-3-phosphate esterified with fatty acids at the sn-1 and sn-2 positions. The reaction starts from a glycerone phosphate (dihydroxyacetone phosphate) produced in glycolysis. The glycerone phosphate is transformed into an sn-glycerol 3-phosphate (glycerol 3 phosphate) by NADPH-driven glycerol-3-phosphate dehydrogenase. sn-Glycerol 3-phosphate is transformed to a 1-acyl-sn-glycerol 3-phosphate (lysophosphatidic acid). This can be achieved by an sn-glycerol-3-phosphate acyltransferase that interacts either with a long-chain acyl-CoA or with an acyl-[acp]. The 1-acyl-sn-glycerol 3-phosphate is transformed into a 1,2-diacyl-sn-glycerol 3-phosphate (phosphatidic acid) through a 1-acylglycerol-3-phosphate O-acyltransferase. This compound is then converted into a CPD-diacylglycerol through a CTP phosphatidate cytididyltransferase. CPD-diacylglycerol can be transformed either into an L-1-phosphatidylserine or an L-1-phosphatidylglycerol-phosphate through a phosphatidylserine synthase or a phosphatidylglycerophosphate synthase, respectively. The L-1-phosphatidylserine transforms into L-1-phosphatidylethanolamine through a phosphatidylserine decarboxylase. On the other hand, L-1-phosphatidylglycerol-phosphate gets transformed into an L-1-phosphatidyl-glycerol through a phosphatidylglycerophosphatase. These 2 products combine to produce a cardiolipin and an ethanolamine. The L-1 phosphatidyl-glycerol can also interact with cardiolipin synthase resulting in a glycerol and a cardiolipin.

Steps
1. Dihydroxyacetone phosphate + Hydrogen Ion + NADPH => NADP + Glycerol 3-phosphate; catalysed by glycerol-3-phosphate dehydrogenase (aerobic); EC 1.1.1.94
2. Glycerol 3-phosphate + 9,10-Methylenetetradecanoyl-CoA => Coenzyme A + LPA(15:0cycw5/0:0); catalysed by Glycerol-3-phosphate acyltransferase (plsB)
3. LPA(15:0cycw5/0:0) + acyl-[acp] => a holo-[acyl-carrier protein] + PA(15:0cycw5/16:1(9Z)); EC 2.3.1.51
4. Cytidine triphosphate + Hydrogen Ion + PA(15:0cycw5/16:1(9Z)) => CDP-DG(15:0cycw5/16:1(9Z)) + Pyrophosphate
5. L-Serine + CDP-DG(15:0cycw5/16:1(9Z)) => Cytidine monophosphate + Hydrogen Ion + PS(15:0cycw5/16:1(9Z))
6. Hydrogen Ion + PS(15:0cycw5/16:1(9Z)) => Carbon dioxide + PE(15:0cycw5/16:1(9Z)); catalysed by Phosphatidylserine decarboxylase proenzyme (psd)
7. LPA(15:0cycw5/0:0) + Palmitoleyl-CoA => Coenzyme A + PA(15:0cycw5/16:1(9Z))
8. acyl-[acp] + Glycerol 3-phosphate => a holo-[acyl-carrier protein] + LPA(15:0cycw5/0:0); catalysed by Glycerol-3-phosphate acyltransferase (plsB); EC 2.3.1.15
9. Glycerol 3-phosphate + CDP-DG(16:1(9Z)/15:0cycw5) => Cytidine monophosphate + PGP(16:1(9Z)/15:0cycw5) + Hydrogen Ion; EC 2.7.8.5
10. Water + PGP(16:1(9Z)/15:0cycw5) => PG(16:1(9Z)/15:0cycw5) + Phosphate; catalysed by phosphatidylglycerophosphatase
11. PG(16:1(9Z)/15:0cycw5) + PG(15:0cycw5/16:1(9Z)) => Glycerol + CL(15:0cycw5/16:1(9Z)/16:1(9Z)/15:0cycw5); catalysed by cardiolipin synthase (clsA); EC 2.7.8.-
12. PG(16:1(9Z)/15:0cycw5) + PE(15:0cycw5/16:1(9Z)) => Ethanolamine + CL(15:0cycw5/16:1(9Z)/16:1(9Z)/15:0cycw5)

Linked pathways
Glycolysis and Pyruvate Dehydrogenase (SMP0000807) via Dihydroxyacetone phosphate

Proteins
Cardiolipin synthase A (clsA, B7V5T6); acyl-[acp]; Phosphatidylserine decarboxylase proenzyme (psd, A6VD70); Glycerol-3-phosphate acyltransferase (plsB, B7V2U0)

Metabolites
9,10-Methylenetetradecanoyl-CoA; CDP-DG(15:0cycw5/16:1(9Z)); CDP-DG(16:1(9Z)/15:0cycw5); CL(15:0cycw5/16:1(9Z)/16:1(9Z)/15:0cycw5); Carbon dioxide; Coenzyme A; Cytidine monophosphate; Cytidine triphosphate; Dihydroxyacetone phosphate; Ethanolamine; Glycerol; Glycerol 3-phosphate; Hydrogen Ion; L-Serine; LPA(15:0cycw5/0:0); NADP; NADPH; PA(15:0cycw5/16:1(9Z)); PE(15:0cycw5/16:1(9Z)); PG(15:0cycw5/16:1(9Z)); PG(16:1(9Z)/15:0cycw5); PGP(16:1(9Z)/15:0cycw5); PS(15:0cycw5/16:1(9Z)); Palmitoleyl-CoA; Phosphate; Pyrophosphate; Water; a holo-[acyl-carrier protein]